# Methane metabolism - Enterobacteriaceae endosymbiont of Macroplea mutica
KEGG pathway eem00680
Organism: Enterobacteriaceae endosymbiont of Macroplea mutica (Prokaryotes > Bacteria > Enterobacteria > unclassified Enterobacteriaceae)
Genes are placed on KEGG's reference pathway by orthology. The organism may not use every step.
Only part of this genome's gene assignments is listed here.
Class: Metabolism > Energy metabolism

Formaldehyde assimilation, ribulose monophosphate pathway (module M00345, partly present)
Step 1: D-Ribulose 5-phosphate + Formaldehyde => D-arabino-Hex-3-ulose 6-phosphate. Reaction R05338.
Step 2: D-arabino-Hex-3-ulose 6-phosphate => D-Fructose 6-phosphate. Reaction R05339.
Step 3: D-Fructose 6-phosphate => D-Fructose 1,6-bisphosphate. ATP + D-Fructose 6-phosphate <=> ADP + D-Fructose 1,6-bisphosphate (R00756, EC 2.7.1.11). Catalysed by 6-phosphofructokinase 1: pfkA (GJT87_00285).
Step 4: D-Fructose 1,6-bisphosphate <=> D-Glyceraldehyde 3-phosphate. D-Fructose 1,6-bisphosphate <=> Glycerone phosphate + D-Glyceraldehyde 3-phosphate (R01068, EC 4.1.2.13). Catalysed by fructose-bisphosphate aldolase, class II: fbaA (GJT87_00670).

Further reactions
Glycine => L-Serine. 5,10-Methylenetetrahydrofolate + Glycine + H2O <=> Tetrahydrofolate + L-Serine (R00945, EC 2.1.2.1). Catalysed by glycine hydroxymethyltransferase: GJT87_00215.
2-Phospho-D-glycerate <=> Phosphoenolpyruvate. 2-Phospho-D-glycerate <=> Phosphoenolpyruvate + H2O (R00658, EC 4.2.1.11). Catalysed by enolase 1/2/3: GJT87_02195.
Acetate <=> Acetyl phosphate. ATP + Acetate <=> ADP + Acetyl phosphate (R00315, EC 2.7.2.1). Catalysed by acetate kinase: GJT87_00325.
Acetyl phosphate <=> Acetyl-CoA. Acetyl-CoA + Orthophosphate <=> CoA + Acetyl phosphate (R00230, EC 2.3.1.8). Catalysed by phosphate acetyltransferase: GJT87_00320.
3-Phosphonooxypyruvate => O-Phospho-L-serine. O-Phospho-L-serine + 2-Oxoglutarate <=> 3-Phosphonooxypyruvate + L-Glutamate (R04173, EC 2.6.1.52). Catalysed by phosphoserine aminotransferase: serC (GJT87_01480).
L-Serine => 5,10-Methylenetetrahydromethanopterin. L-Serine + 5,6,7,8-Tetrahydromethanopterin <=> 5,10-Methylenetetrahydromethanopterin + Glycine + H2O (R09099, EC 2.1.2.1). Catalysed by glycine hydroxymethyltransferase: GJT87_00215.
2-Phospho-D-glycerate <=> 3-Phospho-D-glycerate (R01518, EC 5.4.2.11). Catalysed by 2,3-bisphosphoglycerate-dependent phosphoglycerate mutase: gpmA (GJT87_00315).
